One subsystem of model_merged_ori (HerbertYao/algal-pcFBA), a genome-scale metabolic model of Chlamydomonas reinhardtii: 10 reactions and 11 genes.

- UDP-D-xylose [cytosol] + 4.2735 enzyme_UA4E <-> UDP-L-arabinose [cytosol] + 4.2735 enzyme_UA4E_rev. UDP-L-arabinose 4-epimerase (EC 5.1.3.5), encoded by Cre09.g401022.
- H2O + UDP-L-arabinose -> L-Arabinose + H+ + UDP in the cytosol. UDP-L-arabinose degradation, no gene assigned.
- L-Arabinose [cytosol] + ATP [cytosol] + 4.2735 enzyme_AAPT -> ADP [cytosol] + beta-L-Arabinose 1-phosphate [cytosol] + H+ [cytosol] + 4.2735 enzyme_AAPT_rev. ATP:L-arabinose 1-phosphotransferase (EC 2.7.1.46), encoded by Cre03.g185300.
- beta-L-Arabinose 1-phosphate [cytosol] + H+ [cytosol] + UDP [cytosol] + 4.2735 enzyme_UMPU -> Phosphate [cytosol] + UDP-L-arabinose [cytosol] + 4.2735 enzyme_UMPU_rev. UTP:UTP-monosaccharide-1-phosphate uridylyltransferase (EC 2.7.7.37), encoded by Cre07.g345300 or Cre16.g696000 or Cre14.g621751.
- H2O [cytosol] + 2 NAD+ [cytosol] + UDP-galactose [cytosol] + 4.2735 enzyme_UDPGALOR -> 3 H+ [cytosol] + 2 NADH [cytosol] + UDP-D-galacturonate [cytosol] + 4.2735 enzyme_UDPGALOR_rev. UDP-D-galactose:NAD+ 6-oxidoreductase (EC 1.1.1.-), encoded by Cre14.g630400.
- N-Acetyl-D-glucosamine 6-phosphate [cytosol] + 4.2735 enzyme_ACGAMPM <-> N-Acetyl-D-glucosamine 1-phosphate [cytosol] + 4.2735 enzyme_ACGAMPM_rev. N-Acetyl-D-glucosamine 1-phosphate 1,6-phosphomutase (EC 5.4.2.3), encoded by Cre08.g379700.
- N-Acetyl-D-glucosamine 1-phosphate [cytosol] + H+ [cytosol] + UTP [cytosol] + 4.2735 enzyme_UDPACGLP <-> Diphosphate [cytosol] + UDP-N-acetyl-D-glucosamine [cytosol] + 4.2735 enzyme_UDPACGLP_rev. UTP:N-acetyl-alpha-D-glucosamine-1-phosphate uridylyltransferase (EC 2.7.7.23), encoded by Cre07.g345300 or Cre16.g696000 or Cre14.g621751.
- D-Glucosamine 6-phosphate [cytosol] + H2O [cytosol] + 4.2735 enzyme_G6PDA <-> beta-D-Fructose 6-phosphate [cytosol] + Ammonium [cytosol] + 4.2735 enzyme_G6PDA_rev. D-glucosamine-6-phosphate aminohydrolase (ketol isomerizing) (EC 3.5.99.6), encoded by Cre01.g034400 or Cre08.g370650.
- beta-D-Fructose 6-phosphate [cytosol] + L-Glutamine [cytosol] + 4.2735 enzyme_GF6PTA -> D-Glucosamine 6-phosphate [cytosol] + L-Glutamate [cytosol] + 4.2735 enzyme_GF6PTA_rev. L-glutamine:D-fructose-6-phosphate isomerase (deaminating) (EC 2.6.1.16), encoded by Cre08.g375500.
- Acetyl-CoA [cytosol] + D-Glucosamine 6-phosphate [cytosol] + 4.2735 enzyme_ACGAM6PSi -> N-Acetyl-D-glucosamine 6-phosphate [cytosol] + CoA [cytosol] + H+ [cytosol] + 4.2735 enzyme_ACGAM6PSi_rev. acetyl-CoA:D-glucosamine-6-phosphate N-acetyltransferase, encoded by Cre12.g560200.

Genes: Cre08.g379700, Cre01.g034400, Cre08.g370650, Cre09.g401022, Cre07.g345300, Cre16.g696000, Cre14.g621751, Cre03.g185300, Cre12.g560200, Cre08.g375500, Cre14.g630400

Subsystem: Amino sugar and nucleotide sugar metabolism